Methane metabolism in Ruminococcaceae bacterium CPB6
Subsystem of 1572656.0 (lanl/friendlyNets), a genome-scale metabolic model of Ruminococcaceae bacterium CPB6. It holds 3 reactions and 4 genes.
The model file names no subsystems; reactions are grouped by the subsystem or pathway that their identifiers have in BiGG, VMH, KEGG or MetaCyc, so a group may be only a fragment of its pathway.

1. ATP:D-fructose-6-phosphate 1-phosphotransferase, EC 2.7.1.11
   D-fructose-6-phosphate + ATP → D-fructose-1,6-bisphosphate + ADP + H+  (cytosol)
   Genes: WP_086035875.1 or WP_086036071.1

2. D-Fructose-1,6-bisphosphate 1-phosphohydrolase, EC 3.1.3.11
   H2O + D-fructose-1,6-bisphosphate → Phosphate + D-fructose-6-phosphate  (cytosol)
   Genes: WP_086035399.1

3. D-fructose-1,6-bisphosphate D-glyceraldehyde-3-phosphate-lyase (glycerone-phosphate-forming), EC 4.1.2.13
   D-fructose-1,6-bisphosphate ⇌ Glycerone-phosphate + Glyceraldehyde3-phosphate  (cytosol)
   Genes: WP_086034893.1

Genes: WP_086035875.1, WP_086036071.1, WP_086035399.1, WP_086034893.1